Pathway: Monobactam biosynthesis - Vibrio vulnificus MO6-24/O
KEGG pathway vvm00261
Organism: Vibrio vulnificus MO6-24/O (Prokaryotes > Bacteria > other Gammaproteobacteria > Vibrio)
Derived from the reference map by orthology, which does not show that the pathway is active here.
Only part of this genome's gene assignments is listed here.
Class: Metabolism > Biosynthesis of other secondary metabolites

Monobactams are beta-lactam antibiotics containing a monocyclic beta-lactam nucleus, which is structurally different from penicillin and cephalosporin core structures with another fused ring. This diagram shows biosynthesis of nocardicin A, a naturally occurring monobactam, via the pentapeptide formed by condensation of L-4-hydroxyphenylglycine (L-pHPG), L-arginine and L-serine. Other naturally occurring monobactams are also shown but the biosynthetic pathway is not yet fully characterized. Sulfazecin and other 3-aminomonobactamic acid derivatives are derived from serine or threonine, and tabtoxinine-beta-lactam is a phytotoxin. Aztreonam, a synthetic monobactam originally isolated as SQ 26,180 from Chromobacterium violaceum, is the first clinically used monobactam.

## Reactions
- L-Aspartate => 4-Phospho-L-aspartate. ATP + L-Aspartate <=> ADP + 4-Phospho-L-aspartate (R00480, EC 2.7.2.4). Catalysed by aspartate kinase: VVMO6_00354, VVMO6_00503; bifunctional aspartokinase / homoserine dehydrogenase 1: VVMO6_02542; bifunctional aspartokinase / homoserine dehydrogenase 2: VVMO6_00306.
- Sulfate => Adenylyl sulfate. ATP + Sulfate <=> Diphosphate + Adenylyl sulfate (R00529, EC 2.7.7.4). Catalysed by sulfate adenylyltransferase subunit 1: VVMO6_02719; sulfate adenylyltransferase subunit 2: VVMO6_02720.
- Pyruvate + L-Aspartate 4-semialdehyde => (2S,4S)-4-Hydroxy-2,3,4,5-tetrahydrodipicolinate. L-Aspartate 4-semialdehyde + Pyruvate <=> (2S,4S)-4-Hydroxy-2,3,4,5-tetrahydrodipicolinate + H2O (R10147, EC 4.3.3.7). Catalysed by 4-hydroxy-tetrahydrodipicolinate synthase: VVMO6_00796.
- (2S,4S)-4-Hydroxy-2,3,4,5-tetrahydrodipicolinate => 2,3,4,5-Tetrahydrodipicolinate. 2,3,4,5-Tetrahydrodipicolinate + NAD+ + H2O <=> (2S,4S)-4-Hydroxy-2,3,4,5-tetrahydrodipicolinate + NADH + H+ (R04198, EC 1.17.1.8). Catalysed by 4-hydroxy-tetrahydrodipicolinate reductase: VVMO6_02566.
- (2S,4S)-4-Hydroxy-2,3,4,5-tetrahydrodipicolinate => 2,3,4,5-Tetrahydrodipicolinate. 2,3,4,5-Tetrahydrodipicolinate + NADP+ + H2O <=> (2S,4S)-4-Hydroxy-2,3,4,5-tetrahydrodipicolinate + NADPH + H+ (R04199, EC 1.17.1.8). Catalysed by 4-hydroxy-tetrahydrodipicolinate reductase: VVMO6_02566.

## Other genes on the map
- VVMO6_00872: aspartate-semialdehyde dehydrogenase [K00133; EC 1.2.1.11]
- VVMO6_02047: aspartate-semialdehyde dehydrogenase [K00133; EC 1.2.1.11]
